AGORA 1.03 Bifidobacterium catenulatum DSM 16992: Pyrimidine synthesis
Organism: Bifidobacterium catenulatum DSM 16992
15 reactions and 18 genes.

- 2 ATP + L-glutamine + H2O + Bicarbonate → 2 ADP + Carbamoyl phosphate + L-glutamate(1-) + 2 H+ + phosphate in the cytosol. Carbamoyl-Phosphate Synthase (Glutamine-Hydrolysing) (EC 6.3.5.5), encoded by 566552.4.peg.1595 and 566552.4.peg.1596.
- L-aspartate(1-) + Carbamoyl phosphate → N-Carbamoyl-L-aspartate + H+ + phosphate in the cytosol. aspartate carbamoyltransferase (EC 2.1.3.2), encoded by 566552.4.peg.730.
- (S)-dihydroorotate + H2O ⇌ N-Carbamoyl-L-aspartate + H+ in the cytosol. Dihydroorotase (EC 3.5.2.3), encoded by 566552.4.peg.728.
- ATP + L-glutamine + H2O + UTP → ADP + CTP + L-glutamate(1-) + 2 H+ + phosphate in the cytosol. CTP Synthase (Glutamine) (EC 6.3.4.2), encoded by 566552.4.peg.837.
- (S)-dihydroorotate + Ubiquinone-8 → Orotate + Ubiquinol-8 in the cytosol. dihydoorotic acid dehydrogenase (quinone8), encoded by 566552.4.peg.1013 or 566552.4.peg.1486 or (566552.4.peg.725 and 566552.4.peg.726).
- Orotate + 5-Phospho-alpha-D-ribose 1-diphosphate → Orotidine 5-phosphate + Diphosphate in the cytosol. Orotidine-5-phosphate pyrophosphate phosphoribosyltransferase, encoded by 566552.4.peg.724.
- H+ + Orotidine 5-phosphate → CO2 + UMP in the cytosol. Orotidine-5-Phosphate Decarboxylase (EC 4.1.1.23), encoded by 566552.4.peg.1597 or 566552.4.peg.727.
- (S)-dihydroorotate + Menaquinone 8 → Menaquinol 8 + Orotate in the cytosol. dihydroorotic acid (menaquinone-8), encoded by 566552.4.peg.725 and 566552.4.peg.726.
- (S)-dihydroorotate + Fumarate → Orotate + Succinate in the cytosol. Fumarate dependent DHORD (EC 1.3.98.1), encoded by 566552.4.peg.1013 or 566552.4.peg.1486.
- (S)-dihydroorotate + O2 → Hydrogen peroxide + Orotate in the cytosol. (S)-Dihydroorotateoxygen oxidoreductase (EC 1.3.99.11), encoded by 566552.4.peg.1013 or 566552.4.peg.1486 or (566552.4.peg.725 and 566552.4.peg.726).
- ATP + Uridine → ADP + H+ + UMP in the cytosol. Uridine Kinase (ATP:Uridine) (EC 2.7.1.213, 2.7.1.48), encoded by 566552.4.peg.1682.
- GTP + Uridine → GDP + H+ + UMP in the cytosol. uridine kinase (GTP:Uridine) (EC 2.7.1.48), encoded by 566552.4.peg.1682.
- ITP(3-) + Uridine → H+ + IDP(3-) + UMP in the cytosol. Urik3 (EC 2.7.1.48), encoded by 566552.4.peg.1682.
- dTTP + Uridine → dTDP + H+ + UMP in the cytosol. uridine kinase (dTTP:Uridine), no gene assigned.
- alpha-D-Ribose 5-phosphate + uracil ⇌ H2O + Pseudouridine 5-phosphate in the cytosol. yUMP synthetase, encoded by 566552.4.peg.1208 and 566552.4.peg.1301 and 566552.4.peg.1309 and 566552.4.peg.356 and 566552.4.peg.629.

Genes: 566552.4.peg.730, 566552.4.peg.1595, 566552.4.peg.1596, 566552.4.peg.837, 566552.4.peg.1013, 566552.4.peg.1486, 566552.4.peg.725, 566552.4.peg.726, 566552.4.peg.728, 566552.4.peg.1597, 566552.4.peg.727, 566552.4.peg.724, 566552.4.peg.1682, 566552.4.peg.1208, 566552.4.peg.1301, 566552.4.peg.1309, 566552.4.peg.356, 566552.4.peg.629